Gut microbiome atlas model msp_0349: Lysine biosynthesis
Organism: Bacteroides sp. An19 & An51A & An269 & An279 & CAG:702 (metagenomic species pangenome msp_0349)
14 reactions.
The model file names no subsystems; reactions are grouped by the subsystem or pathway that their identifiers have in BiGG, VMH, KEGG or MetaCyc, so a group may be only a fragment of its pathway.

1. N6-Acetyl-LL-2,6-diaminoheptanedioate amidohydrolase, EC 3.5.1.47
   H2O + N-acetyl-LL-2,6-diaminopimelate -> Acetate + LL-2,6-Diaminopimelate  (cytosol)

2. N-Succinyl-LL-2,6-diaminoheptanedioate amidohydrolase, EC 3.5.1.18
   H2O + N-Succinyl-L-2,6-diaminopimelate <-> Succinate + LL-2,6-Diaminopimelate  (cytosol)

3. LL-2,6-Diaminoheptanedioate 2-epimerase, EC 5.1.1.7
   LL-2,6-Diaminopimelate <-> meso-2,6-Diaminopimelate  (cytosol)

4. meso-2,6-Diaminoheptanedioate carboxy-lyase, EC 4.1.1.20
   H+ + meso-2,6-Diaminopimelate -> CO2 + L-Lysine  (cytosol)

5. N6-(L-1,3-Dicarboxypropyl)-L-lysine:NAD+ oxidoreductase, EC 1.5.1.7
   NADH + 2-Oxoglutarate + L-Lysine + H+ -> H2O + NAD + Saccharopine  (cytosol)

6. meso-2,6-diaminoheptanedioate:NADP+ oxidoreductase (deaminating), EC 1.4.1.16
   H2O + NADP + meso-2,6-Diaminopimelate <-> NADPH + NH3 + H+ + L-2-Amino-6-oxopimelate  (cytosol)

7. UDP-N-acetylmuramoyl-L-alanyl-D-glutamate:meso-2,6-, EC 6.3.2.13
   ATP + meso-2,6-Diaminopimelate + UDP-N-acetylmuramoyl-L-alanyl-D-glutamate -> ADP + Phosphate + H+ + UDP-N-acetylmuramoyl-L-alanyl-D-gamma-glutamyl-meso-2-6-diaminopimelate  (cytosol)

8. UDP-N-acetylmuramoyl-L-alanyl-D-glutamyl-meso-2,6-, EC 6.3.2.10, 6.3.2.15
   ATP + Ala-Ala + UDP-N-acetylmuramoyl-L-alanyl-D-gamma-glutamyl-meso-2-6-diaminopimelate -> ADP + Phosphate + H+ + UDP-N-acetylmuramoyl-L-alanyl-D-glutamyl-6-carboxy-L-lysyl-D-alanyl- D-alanine  (cytosol)

9. LL-2,6-diaminoheptanedioate:2-oxoglutarate aminotransferase, EC 2.6.1.83
   2-Oxoglutarate + LL-2,6-Diaminopimelate -> H2O + L-Glutamate + H+ + tetrahydrodipicolinate  (cytosol)

10. Acetyl-L,L-diaminopimelate aminotransferase, EC 2.6.1.-
   2-Oxoglutarate + N-acetyl-LL-2,6-diaminopimelate <-> L-Glutamate + L-2-Acetamido-6-oxopimelate  (cytosol)

11. N-Succinyl-L-2,6-diaminoheptanedioate:2-ocoglytarate, EC 2.6.1.17
   2-Oxoglutarate + N-Succinyl-L-2,6-diaminopimelate <-> L-Glutamate + N-Succinyl-L-2-amino-6-oxopimelate  (cytosol)

12. Acetyl-CoA:L-2,3,4,5-tetrahydrodipicolinate N2-acetyltransferase, EC 2.3.1.89
   H2O + Acetyl-CoA + tetrahydrodipicolinate <-> CoA + L-2-Acetamido-6-oxopimelate  (cytosol)

13. 2,3,4,5-Tetrahydrodipicolinate:NAD+ oxidoreductase, EC 1.3.1.26
   NAD + tetrahydrodipicolinate <-> NADH + H+ + Dihydrodipicolinate  (cytosol)

14. 2,3,4,5-Tetrahydrodipicolinate:NADP+ oxidoreductase, EC 1.3.1.26
   NADP + tetrahydrodipicolinate <-> NADPH + H+ + Dihydrodipicolinate  (cytosol)